Phenylalanine metabolism in Mycobacterium abscessus 5S 1215
Subsystem of AGORA2 Mycobacterium abscessus 5S 1215, a genome-scale metabolic model of Mycobacterium abscessus 5S 1215, version 2.01. It holds 16 reactions and 23 genes.
Reactions are grouped by the subsystem they have in other AGORA2 strains.

- 3-hydroxycinnamic acid + H+ + NADH + O2 => 2,3-dihydroxicinnamic acid + H2O + NAD+ in the cytoplasm. 3-hydroxycinnamate hydroxylase (EC 1.14.13.-), encoded by HJ84_RS22865.
- 3-(3-hydroxy-phenyl)propionate + H+ + NADH + O2 => 3-(2,3-Dihydroxyphenyl)propanoate + H2O + NAD+ in the cytoplasm. 3-(3-hydroxy-phenyl)propionate hydroxylase (EC 1.14.13.-), encoded by HJ84_RS22865.
- D-Erythrose 4-phosphate + H2O + Phosphoenolpyruvate => 2-Dehydro-3-deoxy-D-arabino-heptonate 7-phosphate + phosphate in the cytoplasm. 3-deoxy-D-arabino-heptulosonate 7-phosphate synthetase (EC 4.1.2.15), encoded by HJ84_RS22185 and unknown genes.
- 2-Dehydro-3-deoxy-D-arabino-heptonate 7-phosphate => 3-Dehydroquinate + phosphate in the cytoplasm. 3-dehydroquinate synthase (EC 4.2.3.4), encoded by HJ84_RS02610.
- 3-Dehydroquinate => 3-Dehydroshikimate + H2O in the cytoplasm. 3-dehydroquinate dehydratase, irreversible (EC 4.2.1.10), encoded by HJ84_RS02615.
- 3-Dehydroshikimate + H+ + NADPH <=> NADP+ + Shikimate in the cytoplasm. shikimate dehydrogenase (EC 1.1.1.25), encoded by HJ84_RS02575.
- ATP + Shikimate => ADP + H+ + Shikimate 5-phosphate in the cytoplasm. shikimate kinase (EC 2.7.1.71), encoded by 1001734.3.3239_1.peg or 1001734.3.4680_1.peg.
- Phosphoenolpyruvate + Shikimate 5-phosphate <=> 5-O-(1-Carboxyvinyl)-3-phosphoshikimate + phosphate in the cytoplasm. 3-phosphoshikimate 1-carboxyvinyltransferase (EC 2.5.1.19), encoded by 1001734.3.2898.peg.
- 5-O-(1-Carboxyvinyl)-3-phosphoshikimate => chorismate + phosphate in the cytoplasm. chorismate synthase (EC 4.2.3.5), encoded by 1001734.3.4681_9.peg.
- chorismate => Prephenate in the cytoplasm. chorismate mutase (EC 5.4.99.5), encoded by 1001734.3.1979_10.peg.
- L-Arogenate + Oxaloacetate <=> L-aspartate + Prephenate in the cytoplasm. L-arogenate:2-oxoglutarate aminotransferase (EC 2.6.1.57), encoded by 1001734.3.2650_21.peg or 1001734.3.2909_21.peg or 1001734.3.3650_21.peg or 1001734.3.4415_21.peg or 1001734.3.4440_17.peg or 1001734.3.4512_20.peg or 1001734.3.5121_21.peg or 1001734.3.5146_21.peg or 1001734.3.761_17.peg.
- H+ + Prephenate => CO2 + H2O + keto-phenylpyruvate in the cytoplasm. prephenate dehydratase (EC 4.2.1.51), encoded by 1001734.3.4353_13.peg.
- 2-Oxoglutarate + L-phenylalanine <=> L-glutamate + keto-phenylpyruvate in the cytoplasm. Phenylalanine Transaminase (EC 2.6.1.1, 2.6.1.42, 2.6.1.5, 2.6.1.57, 2.6.1.58, 2.6.1.9), encoded by 1001734.3.2650_21.peg or 1001734.3.2909_21.peg or 1001734.3.3650_21.peg or 1001734.3.4415_21.peg or 1001734.3.4440_17.peg or 1001734.3.4512_20.peg or 1001734.3.5121_21.peg or 1001734.3.5146_21.peg or 1001734.3.761_17.peg.
- H+ + Melilotate + NADH + O2 => 3-(2,3-Dihydroxyphenyl)propanoate + H2O + NAD+ in the cytoplasm. Melilotate 3-monooxygenase (EC 1.14.13.4), encoded by HJ84_RS22865.
- H2O + 2-Oxopent-4-enoate => 4-Hydroxy-2-oxopentanoate in the cytoplasm. 2-oxopent-4-enoate hydratase (EC 4.2.1.80), encoded by HJ84_RS23735.
- 4-Hydroxy-2-oxopentanoate => Acetaldehyde + Pyruvate in the cytoplasm. 4-hydroxy-2-oxopentanoate aldolase (EC 4.1.3.39), encoded by HJ84_RS22885 or HJ84_RS23725.

Genes: HJ84_RS22865, 1001734.3.1979_10.peg, 1001734.3.4681_9.peg, HJ84_RS22185, HJ84_RS02610, HJ84_RS02615, HJ84_RS22885, HJ84_RS23725, 1001734.3.2650_21.peg, 1001734.3.2909_21.peg, 1001734.3.3650_21.peg, 1001734.3.4415_21.peg, 1001734.3.4440_17.peg, 1001734.3.4512_20.peg, 1001734.3.5121_21.peg, 1001734.3.5146_21.peg, 1001734.3.761_17.peg, HJ84_RS23735, 1001734.3.4353_13.peg, 1001734.3.2898.peg, HJ84_RS02575, 1001734.3.3239_1.peg, 1001734.3.4680_1.peg